Path2Models BMID000000141139: One carbon pool by folate
Organism: Stenotrophomonas maltophilia (strain R551-3)
27 reactions and 27 genes.
The model assigns no subsystems; reactions are grouped by the KEGG pathway of their KEGG reaction, so a group may be only a fragment of its pathway. Arrows are two-way because the pipeline did not curate directions.

1. 5,10-Methylenetetrahydrofolate:dUMP C-methyltransferase, EC 2.1.1.45
   (6R)-5,10-methylenetetrahydrofolate + dUMP ⇌ dTMP + dihydrofolate(2-)  (intracellular)
   Genes: Smal_0662 or MetaCyc_GH1H_675_MONOMER

2. 5,6,7,8-tetrahydrofolate:NAD+ oxidoreductase, EC 1.5.1.3
   H(+) + NADH(2-) + dihydrofolate(2-) ⇌ (6S)-5,6,7,8-tetrahydrofolate + NAD(+)  (intracellular)
   Genes: Smal_0664

3. dihydrofolate:NAD+ oxidoreductase, EC 1.5.1.3
   H(+) + NADH(2-) + folate ⇌ dihydrofolate(2-) + NAD(+)  (intracellular)
   Genes: Smal_0664

4. 5,6,7,8-tetrahydrofolate:NADP+ oxidoreductase, EC 1.5.1.3
   H(+) + dihydrofolate(2-) + NADPH ⇌ NADP(+) + (6S)-5,6,7,8-tetrahydrofolate  (intracellular)
   Genes: Smal_0664 or MetaCyc_GH1H_677_MONOMER

5. dihydrofolate:NADP+ oxidoreductase, EC 1.5.1.3
   H(+) + NADPH + folate ⇌ dihydrofolate(2-) + NADP(+)  (intracellular)
   Genes: Smal_0664

6. 5-methyltetrahydrofolate:NADP+ oxidoreductase, EC 1.5.1.20, 1.7.99.5
   H(+) + (6R)-5,10-methylenetetrahydrofolate + NADPH ⇌ 5-methyltetrahydrofolate(2-) + NADP(+)  (intracellular)
   Genes: Smal_0614 or Smal_2038

7. 5-Methyltetrahydrofolate:L-homocysteine S-methyltransferase, EC 2.1.1.13, 2.1.1.14
   L-methionine zwitterion + (6S)-5,6,7,8-tetrahydrofolate ⇌ homocysteine zwitterion + 5-methyltetrahydrofolate(2-)  (intracellular)
   Genes: Smal_2611 or Smal_2612 or Smal_2042 or MetaCyc_GH1H_2673_MONOMER

8. 5-methyltetrahydrofolate:NAD+ oxidoreductase, EC 1.5.1.20
   H(+) + NADH(2-) + (6R)-5,10-methylenetetrahydrofolate ⇌ 5-methyltetrahydrofolate(2-) + NAD(+)  (intracellular)
   Genes: Smal_0614 or Smal_2038 or MetaCyc_GH1H_2092_MONOMER or MetaCyc_GH1H_627_MONOMER

9. 5-methyltetrahydrofolate:ferredoxin oxidoreductase, EC 1.5.7.1
   2 H(+) + 2 reduced ferredoxin + (6R)-5,10-methylenetetrahydrofolate ⇌ 2 oxidized ferredoxin + 5-methyltetrahydrofolate(2-)  (intracellular)
   Genes: Smal_0614 or Smal_2038 or MetaCyc_GH1H_2092_MONOMER

10. Trimethylsulfonium:tetrahydrofolate N-methyltransferase, EC 2.1.1.19
   H(+) + 5-methyltetrahydrofolate(2-) + dimethyl sulfide ⇌ trimethylsulfonium + (6S)-5,6,7,8-tetrahydrofolate  (intracellular)

11. 10-Formyltetrahydrofolate:5'-phosphoribosylglycinamide formyltransferase, EC 2.1.2.2
   H(+) + N(2)-formyl-N(1)-(5-phospho-D-ribosyl)glycinamide(2-) + (6S)-5,6,7,8-tetrahydrofolate ⇌ 10-formyltetrahydrofolate(2-) + N(1)-(5-phospho-D-ribosyl)glycinamide(1-)  (intracellular)
   Genes: Smal_0965 or Smal_1107 or Smal_3662 or MetaCyc_GH1H_998_MONOMER

12. 10-Formyltetrahydrofolate:5'-phosphoribosyl-5-amino-4-imidazolecarboxamide formyltransferase, EC 2.1.2.3
   10-formyltetrahydrofolate(2-) + 5-amino-1-(5-phospho-D-ribosyl)imidazole-4-carboxamide(2-) ⇌ 5-formamido-1-(5-phospho-D-ribosyl)imidazole-4-carboxamide(2-) + (6S)-5,6,7,8-tetrahydrofolate  (intracellular)
   Genes: Smal_3662 or Smal_0965 or Smal_1107 or MetaCyc_GH1H_3738_MONOMER

13. 5,10-Methylenetetrahydrofolate:glycine hydroxymethyltransferase, EC 2.1.2.1
   (6R)-5,10-methylenetetrahydrofolate + H2O + glycine ⇌ L-serine + (6S)-5,6,7,8-tetrahydrofolate  (intracellular)
   Genes: Smal_0573 or Smal_3073 or MetaCyc_GH1H_585_MONOMER

14. S-aminomethyldihydrolipoylprotein:(6S)-tetrahydrofolate aminomethyltransferase (ammonia-forming), EC 2.1.2.10
   NH4(+) + dihydrolipoylprotein + (6R)-5,10-methylenetetrahydrofolate ⇌ (6S)-5,6,7,8-tetrahydrofolate + S(8)-aminomethyldihydrolipoylprotein  (intracellular)
   Genes: Smal_3073 or Smal_0573

15. 10-Formyltetrahydrofolate amidohydrolase, EC 3.5.1.10
   H2O + 10-formyltetrahydrofolate(2-) ⇌ H(+) + formate + (6S)-5,6,7,8-tetrahydrofolate  (intracellular)
   Genes: Smal_0213 or MetaCyc_GH1H_213_MONOMER

16. Formate:tetrahydrofolate ligase (ADP-forming), EC 3.5.4.9, 6.3.4.3
   ATP + formate + (6S)-5,6,7,8-tetrahydrofolate ⇌ 10-formyltetrahydrofolate(2-) + ADP + phosphate  (intracellular)
   Genes: Smal_0965 or Smal_1107 or Smal_3662 or MetaCyc_GH1H_1721_MONOMER

17. 5,10-Methenyltetrahydrofolate 5-hydrolase (decyclizing), EC 3.5.4.9, 6.3.4.3
   H2O + (6R)-5,10-methenyltetrahydrofolate ⇌ H(+) + 10-formyltetrahydrofolate(2-)  (intracellular)
   Genes: Smal_1669 or MetaCyc_GH1H_1721_MONOMER

18. 10-Formyltetrahydrofolate:L-methionyl-tRNA N-formyltransferase, EC 2.1.2.9
   (6S)-5,6,7,8-tetrahydrofolate + N-formylmethionyl-tRNA(fMet) ⇌ 10-formyltetrahydrofolate(2-) + Met-tRNA(Met)  (intracellular)
   Genes: Smal_3584

19. R04326, EC 2.1.2.2
   H2O + N(1)-(5-phospho-D-ribosyl)glycinamide(1-) + (6R)-5,10-methenyltetrahydrofolate ⇌ 2 H(+) + N(2)-formyl-N(1)-(5-phospho-D-ribosyl)glycinamide(2-) + (6S)-5,6,7,8-tetrahydrofolate  (intracellular)
   Genes: Smal_0965 or Smal_1107

20. 5,6,7,8-tetrahydrofolate:NAD+ oxidoreductase, EC 1.5.1.3
   2 H(+) + 2 NADH(2-) + folate ⇌ (6S)-5,6,7,8-tetrahydrofolate + 2 NAD(+)  (intracellular)
   Genes: Smal_0664

21. 5,10-methylenetetrahydrofolate:NAD+ oxidoreductase, EC 1.5.1.15, 1.5.1.5
   (6R)-5,10-methylenetetrahydrofolate + NAD(+) ⇌ NADH(2-) + (6R)-5,10-methenyltetrahydrofolate  (intracellular)
   Genes: Smal_1669 or MetaCyc_GH1H_1721_MONOMER

22. 5,10-methylenetetrahydrofolate:NADP+ oxidoreductase, EC 1.5.1.5
   (6R)-5,10-methylenetetrahydrofolate + NADP(+) ⇌ (6R)-5,10-methenyltetrahydrofolate + NADPH  (intracellular)
   Genes: Smal_1669 or MetaCyc_GH1H_1721_MONOMER

23. 5-Formyltetrahydrofolate cyclo-ligase (ADP-forming), EC 6.3.3.2
   H(+) + ATP + 5-Formyltetrahydrofolate ⇌ H(+) + (6R)-5,10-methenyltetrahydrofolate + ADP + phosphate  (intracellular)
   Genes: Smal_3281

24. S-Aminomethyldihydrolipoylprotein:(6S)-tetrahydrofolate aminomethyltransferase (ammonia-forming), EC 2.1.2.10
   H2O + (6R)-5,10-methenyltetrahydrofolate ⇌ H(+) + 5-Formyltetrahydrofolate  (intracellular)
   Genes: Smal_3073

25. 5,6,7,8-tetrahydrofolate:NADP+ oxidoreductase, EC 1.5.1.3
   2 H(+) + 2 NADPH + folate ⇌ 2 NADP(+) + (6S)-5,6,7,8-tetrahydrofolate  (intracellular)
   Genes: Smal_0664

26. 5-Formiminotetrahydrofolate:L-glutamate N-formiminotransferase, EC 2.1.2.5, 4.3.1.4
   L-glutamate + 5-formimidoyltetrahydrofolate(2-) ⇌ N-formimidoyl-L-glutamate(1-) + (6S)-5,6,7,8-tetrahydrofolate  (intracellular)
   Genes: Smal_2551

27. 5,10-Methylenetetrahydrofolate:D-alanine 2-hydroxymethyltransferase, EC 2.1.2.7
   D-alanine zwitterion + (6R)-5,10-methylenetetrahydrofolate + H2O ⇌ 2-methylserine zwitterion + (6S)-5,6,7,8-tetrahydrofolate  (intracellular)
   Genes: Smal_0573 or Smal_3073